Histidine metabolism in Lactobacillus delbrueckii subsp. bulgaricus
Subsystem of Lactobacillus delbrueckii subsp. bulgaricus (Tjmoutinho/Lactobacillus), a genome-scale metabolic model of Lactobacillus delbrueckii subsp. bulgaricus. It holds 6 reactions and 7 genes.
The model file names no subsystems; reactions are grouped by the subsystem or pathway that their identifiers have in BiGG, VMH, KEGG or MetaCyc, so a group may be only a fragment of its pathway.

1. beta-Alanyl-N(pai)-methyl-L-histidine hydrolase, EC 3.4.13.20, 3.4.13.5
   H2O + Anserine <-> beta-Alanine + 1-Methylhistidine  (cytosol)
   Genes: 1585_._15_._peg_._1024 or 1585_._15_._peg_._1123

2. N-Formyl-L-aspartate amidohydrolase, EC 3.5.1.15, 3.5.1.8
   H2O + N-Formyl-L-aspartate <-> L-Aspartate + Formate  (cytosol)
   Genes: 1585_._15_._peg_._882

3. N-Formimino-L-glutamate formiminohydrolase, EC 3.5.3.8
   L-Glutamate + Formamide -> H2O + N-Formimino-L-glutamate  (cytosol)
   Genes: 1585_._15_._peg_._496

4. 5-Formiminotetrahydrofolate:L-glutamate N-formiminotransferase, EC 2.1.2.5
   L-Glutamate + 5-Formiminotetrahydrofolate <-> Tetrahydrofolate + N-Formimino-L-glutamate  (cytosol)
   Genes: 1585_._15_._peg_._471

5. L-histidine carboxy-lyase (histamine-forming), EC 4.1.1.22, 4.1.1.28
   H+ + L-Histidine <-> CO2 + Histamine  (cytosol)
   Genes: 1585_._15_._peg_._720

6. D-erythro-1-(Imidazol-4-yl)glycerol 3-phosphate hydro-lyase, EC 4.2.1.19
   D-erythro-imidazol-glycerol-phosphate -> H2O + imidazole acetol-phosphate  (cytosol)
   Genes: 1585_._15_._peg_._396

Genes: 1585_._15_._peg_._1024, 1585_._15_._peg_._1123, 1585_._15_._peg_._882, 1585_._15_._peg_._496, 1585_._15_._peg_._720, 1585_._15_._peg_._396, 1585_._15_._peg_._471